One subsystem of KBase model GCF_000014465.1, a genome-scale metabolic model of Levilactobacillus brevis ATCC 367: 8 reactions.
The model file names no subsystems; reactions are grouped by the subsystem or pathway that their identifiers have in BiGG, VMH, KEGG or MetaCyc, so a group may be only a fragment of its pathway.

1. Phosphoenolpyruvate:D-erythrose-4-phosphate C-(1-carboxyvinyl)transferase (phosphate hydrolysing, 2-carboxy-2-oxoethyl-forming), EC 2.5.1.54, 4.1.2.15
   H2O + Phosphoenolpyruvate + D-Erythrose4-phosphate → Phosphate + DAHP  (cytosol)

2. 2-Dehydro-3-deoxy-D-arabino-heptonate 7-phosphate phosphate-lyase (cyclyzing), EC 4.2.3.4
   DAHP → Phosphate + 5-Dehydroquinate  (cytosol)

3. 3-Dehydroquinate hydro-lyase, EC 4.2.1.10
   5-Dehydroquinate → H2O + 3-Dehydroshikimate  (cytosol)

4. Shikimate:NADP+ 3-oxidoreductase, EC 1.1.1.25, 1.1.1.282
   NADPH + H+ + 3-Dehydroshikimate → NADP + Shikimate  (cytosol)

5. ATP:shikimate 3-phosphotransferase, EC 2.7.1.71
   ATP + Shikimate → ADP + H+ + 3-phosphoshikimate  (cytosol)

6. Phosphoenolpyruvate:3-phosphoshikimate 5-O-(1-carboxyvinyl)-transferase, EC 2.5.1.19
   Phosphoenolpyruvate + 3-phosphoshikimate → Phosphate + 5-O--1-Carboxyvinyl-3-phosphoshikimate  (cytosol)

7. 5-O-(1-Carboxyvinyl)-3-phosphoshikimate phosphate-lyase (chorismate-forming), EC 4.2.3.5
   5-O--1-Carboxyvinyl-3-phosphoshikimate → Phosphate + Chorismate  (cytosol)

8. 3-Dehydroshikimate hydro-lyase, EC 4.2.1.118
   3-Dehydroshikimate → H2O + Protocatechuate  (cytosol)

Subsystem: Phenylalanine, tyrosine and tryptophan biosynthesis